AGORA2 Gea obscuriglobus UQM 2246: Exchange/demand reaction
Organism: Gea obscuriglobus UQM 2246
106 reactions and 121 genes.
Reactions are grouped by the subsystem they have in other AGORA2 strains.

- ATP + H2O → ADP + H+ + phosphate in the cytoplasm. Demand for ATP, Cytosolic, no gene assigned.
- → DNA replication in the cytoplasm. DNA replication, encoded by GEMOB_RS36455 and (GEMOB_RS04610 or GEMOB_RS23510) and unknown gene and (GEMOB_RS49770 or GEMOB_RS09720) and GEMOB_RS36195 and unknown gene and (GEMOB_RS15590 or GEMOB_RS05645 or GEMOB_RS51095 or GEMOB_RS37050) and unknown gene and (GEMOB_RS26820 or GEMOB_RS50855) and GEMOB_RS50305 and GEMOB_RS45440 and (GEMOB_RS38365 or GEMOB_RS09725 or GEMOB_RS23495) and GEMOB_RS37455 and unknown gene and (GEMOB_RS26675 or GEMOB_RS46715) and unknown gene and (GEMOB_RS26710 or GEMOB_RS10480) and GEMOB_RS53020 and GEMOB_RS23505 and (GEMOB_RS17380 or GEMOB_RS50715) and GEMOB_RS29390 and unknown gene and GEMOB_RS52475.
- → Protein biosynthesis in the cytoplasm. Protein biosynthesis, encoded by GEMOB_RS22855 and (GEMOB_RS33825 or GEMOB_RS34550) and GEMOB_RS34535 and GEMOB_RS25585 and (GEMOB_RS38695 or GEMOB_RS34650) and GEMOB_RS22850 and GEMOB_RS44330 and GEMOB_RS23165 and GEMOB_RS36605 and GEMOB_RS25900 and GEMOB_RS34540 and unknown gene and GEMOB_RS43835 and (GEMOB_RS40575 or GEMOB_RS47250 or GEMOB_RS41700 or GEMOB_RS42405 or GEMOB_RS11425 or GEMOB_RS13585 or GEMOB_RS01480 or GEMOB_RS34120 or GEMOB_RS48395 or GEMOB_RS01485 or GEMOB_RS44025) and GEMOB_RS47900 and unknown gene and GEMOB_RS15690 and GEMOB_RS22770 and GEMOB_RS17190 and GEMOB_RS31580 and GEMOB_RS01050 and GEMOB_RS34655 and unknown gene and GEMOB_RS31320 and GEMOB_RS22860 and GEMOB_RS34545 and GEMOB_RS11155 and GEMOB_RS22805 and GEMOB_RS21510 and GEMOB_RS44755 and GEMOB_RS53115 and GEMOB_RS22825 and GEMOB_RS22790 and GEMOB_RS03270 and GEMOB_RS04545 and GEMOB_RS22840 and GEMOB_RS37140 and GEMOB_RS25240 and GEMOB_RS35710 and GEMOB_RS14895 and (GEMOB_RS22290 or GEMOB_RS35070) and GEMOB_RS22830 and GEMOB_RS07640 and unknown gene and GEMOB_RS17170 and GEMOB_RS17180 and GEMOB_RS14865 and GEMOB_RS22785 and GEMOB_RS47895 and (GEMOB_RS52525 or GEMOB_RS52520) and GEMOB_RS56045 and unknown gene and GEMOB_RS22800 and GEMOB_RS52685 and GEMOB_RS47770 and GEMOB_RS37030 and GEMOB_RS14875 and GEMOB_RS22775 and GEMOB_RS14890 and unknown genes and GEMOB_RS09780 and GEMOB_RS24090 and unknown gene and GEMOB_RS32295 and GEMOB_RS22845 and GEMOB_RS24085 and GEMOB_RS22835 and GEMOB_RS25405 and GEMOB_RS47700 and GEMOB_RS14620 and GEMOB_RS22815 and unknown genes and GEMOB_RS22810 and GEMOB_RS26725 and GEMOB_RS14765.
- → RNA transcription in the cytoplasm. RNA transcription, encoded by GEMOB_RS14885 and GEMOB_RS04750 and unknown gene and GEMOB_RS17185 and GEMOB_RS18395 and unknown gene and GEMOB_RS46605 and unknown gene and (GEMOB_RS11060 or GEMOB_RS27010 or GEMOB_RS34850 or GEMOB_RS29075 or GEMOB_RS33985) and unknown genes and GEMOB_RS14880 and GEMOB_RS52935.
Boundary reactions, cytoplasm, leaves the system: 2-(Hydroxymethyl)phenol; 5-deoxyribose.
Boundary reactions, extracellular, both ways: (S)-propane-1,2-diol; meso-2,6-Diaminoheptanedioate; 2-Hydroxyphenylacetate; 4-hydroxybenzoate; 5-Aminosalicylic Acid (Mesalamine); 7-Aminoclonazepam; N-Acetyl-5-Aminosalicylic Acid; N-acetyl-D-glucosamine; N-Acetylisoniazid; Adenosine; Adenosylcobalamin; D-alanine; 7-Amino Nitrozepam; Arbutin; arsenite; arsenate; calcium(2+); Cob(I)alamin; Cob(II)alamin; Cadmium; Chloramphenicol; Chloride; Carbon dioxide; Co2+; Cu2+; Cytidine; Clonazepam; 2-deoxyadenosine; Deoxycytidine; Gemcitabine; 2,2-Difluorodeoxyuridine; Deoxyguanosine; Deoxyinosine; 2-deoxy-D-ribose; Deoxyuridine; Fe2+; Fe3+; Folate; D-Fructose; D-Galactose; galactitol; D-Galacturonate; D-Glucosamine; D-glucose; D-glucuronate; L-glutamate; glycine betaine; Reduced glutathione; proton; Water; Hg2+; L-isoleucine; Inosine; Isoniazid; potassium; L-lactate; Lactulose; L-leucine; Maltose; D-Mannose; L-methionine; magnesium; Mn2+; D-Mannitol; Menaquinone 7; Sodium; Nitrosochloramphenicol; Ammonium; Nitrite; Nitrate; Nitrazepam, Benzalin, Neozepam; O2; Lead; L-phenylalanine; Protoheme; hydrogenphosphate; Diphosphate; L-proline; D-ribose; L-Rhamnose; Salicin; D-glucitol; sulfate; Spermidine; starch, structure 1 (1,6-{7[1,4-Glc], 4[1,4-Glc]}); starch, structure 2 (1,6-{2[1,4-Glc], [1,4-Glc]}); Succinate; Sucrose; Thiamin; L-threonine; Thymidine; Trehalose; thiosulfate(2-); L-tyrosine; Uridine; L-valine; aldehydo-D-xylose; Zinc.
Boundary reactions, cytoplasm, both ways: Produced biomass; Peptidoglycan polymer (n-1 subunits).